AGORA2 Pseudomonas putida TRO1: Urea cycle
Organism: Pseudomonas putida TRO1
7 reactions and 11 genes.
Reactions are grouped by the subsystem they have in other AGORA2 strains.

1. N-acetylglutamate synthase (ACGS), EC 2.3.1.1
   Acetyl-CoA + L-glutamate -> N-acetyl-L-glutamate(2-) + CoA + H+  (cytoplasm)
   Genes: 1227924.3.2245_1.peg or 1227924.3.795_19_1.peg or 1227924.3.795_19_1.peg

2. Acetylornithine deacetylase, reversible (ACODAr), EC 3.5.1.14, 3.5.1.16
   N(2)-acetyl-L-ornithine + H2O <-> Acetate + Ornithine  (cytoplasm)
   Genes: 1227924.3.2865.peg or 1227924.3.3279_14.peg or 1227924.3.4420_14.peg or 1227924.3.4718_10.peg or 1227924.3.5166_14.peg

3. ornithine carbamoyltransferase (OCBT), EC 2.1.3.3
   Carbamoyl phosphate + Ornithine <-> L-citrulline + H+ + phosphate  (cytoplasm)
   Genes: 1227924.3.1757_21.peg or 1227924.3.1796_21.peg

4. Ornithine Decarboxylase (ORNDC), EC 4.1.1.17
   H+ + Ornithine -> CO2 + Putrescine  (cytoplasm)
   Genes: C206_RS00555

5. Spermidine Synthase (SPMS), EC 2.5.1.16
   S-Adenosylmethioninamine + Putrescine -> 5-Methylthioadenosine + H+ + Spermidine  (cytoplasm)

6. N-acetyl-g-glutamyl-phosphate reductase (AGPR), EC 1.2.1.38
   2-acetamido-5-oxopentanoate + NADP+ + phosphate <-> N-acetyl-L-gamma-glutamyl phosphate(3-) + H+ + NADPH  (cytoplasm)
   Genes: 1227924.3.1033.peg

7. L-Glutamate 5-Semialdehyde Dehydratase (Spontaneous) (G5SADs)
   L-Glutamate 5-semialdehyde -> 1-Pyrroline-5-carboxylate + H2O + H+  (cytoplasm)